Exchange/demand reaction in Staphylococcus epidermidis NIHLM049
Subsystem of AGORA2 Staphylococcus epidermidis NIHLM049, a genome-scale metabolic model of Staphylococcus epidermidis NIHLM049, version 2.01. It holds 197 reactions and 122 genes.

- ATP + H2O → ADP + H+ + phosphate in the cytosol. Demand for ATP, Cytosolic, no gene assigned. MetaNetX MNXR892.
- → DNA replication in the cytosol. DNA replication, encoded by (HMPREF9987_RS11160 or WP_001831814.1) and HMPREF9987_RS04210 and (HMPREF9987_RS04330 or dnaG [WP_001831005.1]) and (HMPREF9987_RS11180 or gyrB [WP_001831817.1]) and HMPREF9987_RS04730 and HMPREF9987_RS05310 and HMPREF9987_RS05825 and HMPREF9987_RS05900 and (WP_002497478.1 or HMPREF9987_RS11185) and unknown gene and HMPREF9987_RS03790 and HMPREF9987_RS09525 and HMPREF9987_RS04655 and HMPREF9987_RS11165 and HMPREF9987_RS05305 and (HMPREF9987_RS04650 or EQW00_RS06785 [WP_001831064.1]) and (HMPREF9987_RS07005 or HMPREF9987_RS10025 or WP_002497462.1 or WP_002497586.1 or EQW00_RS04230 [WP_002457121.1] or HMPREF9987_RS11535) and HMPREF9987_RS03705 and HMPREF9987_RS10410 and HMPREF9987_RS06005 and unknown gene and HMPREF9987_RS09480 and HMPREF9987_RS10405.
- → Protein biosynthesis in the cytosol. Protein biosynthesis, encoded by HMPREF9987_RS02765 and HMPREF9987_RS03940 and HMPREF9987_RS10390 and HMPREF9987_RS02805 and HMPREF9987_RS02815 and HMPREF9987_RS05710 and HMPREF9987_RS02775 and HMPREF9987_RS05950 and HMPREF9987_RS02735 and HMPREF9987_RS09185 and HMPREF9987_RS04815 and (HMPREF9987_RS05990 or fmt [WP_002439455.1]) and HMPREF9987_RS11155 and HMPREF9987_RS03615 and HMPREF9987_RS05795 and HMPREF9987_RS03795 and HMPREF9987_RS07285 and HMPREF9987_RS06310 and unknown gene and HMPREF9987_RS09450 and unknown gene and HMPREF9987_RS06295 and HMPREF9987_RS02855 and HMPREF9987_RS09195 and HMPREF9987_RS02810 and HMPREF9987_RS02740 and HMPREF9987_RS02825 and HMPREF9987_RS11530 and HMPREF9987_RS09315 and HMPREF9987_RS03930 and HMPREF9987_RS02785 and (HMPREF9987_RS04385 or HMPREF9987_RS09160 or HMPREF9987_RS05400) and HMPREF9987_RS03810 and HMPREF9987_RS09130 and HMPREF9987_RS03450 and HMPREF9987_RS05865 and HMPREF9987_RS03815 and HMPREF9987_RS10380 and HMPREF9987_RS02745 and (WP_002440766.1 or HMPREF9987_RS09355) and HMPREF9987_RS02850 and HMPREF9987_RS09910 and HMPREF9987_RS03570 and HMPREF9987_RS02750 and HMPREF9987_RS08670 and HMPREF9987_RS09105 and HMPREF9987_RS09100 and HMPREF9987_RS02820 and HMPREF9987_RS04020 and HMPREF9987_RS04265 and HMPREF9987_RS02770 and HMPREF9987_RS02790 and HMPREF9987_RS04025 and HMPREF9987_RS02900 and HMPREF9987_RS04075 and HMPREF9987_RS03885 and unknown gene and HMPREF9987_RS06290 and HMPREF9987_RS02870 and HMPREF9987_RS02800 and HMPREF9987_RS11230 and HMPREF9987_RS09135 and HMPREF9987_RS04215 and HMPREF9987_RS02780 and HMPREF9987_RS06100 and HMPREF9987_RS02830 and HMPREF9987_RS09140 and HMPREF9987_RS02895 and HMPREF9987_RS11195 and HMPREF9987_RS02795 and HMPREF9987_RS11540 and HMPREF9987_RS02755 and HMPREF9987_RS05395 and HMPREF9987_RS05880 and HMPREF9987_RS02860 and HMPREF9987_RS02760 and HMPREF9987_RS10385.
- → RNA transcription in the cytosol. RNA transcription, encoded by unknown genes and HMPREF9987_RS04800 and HMPREF9987_RS11255 and HMPREF9987_RS05870 and (WP_002469321.1 or HMPREF9987_RS05905) and HMPREF9987_RS11260 and HMPREF9987_RS04335 and HMPREF9987_RS09120 and HMPREF9987_RS09115 and HMPREF9987_RS02865 and (rnpA [WP_001832522.1] or HMPREF9987_RS11150) and HMPREF9987_RS05745.
Boundary reactions, cytosol, leaves the system: 4-Hydroxy-benzyl alcohol; 5-deoxyribose; 5-Methylthio-D-ribose; S-Adenosyl-4-methylthio-2-oxobutanoate; glycolaldehyde; Sodium; Biotin; 5-Deoxyadenosine; teichuronic acid (GlcA + GalNac, 45 repeating unit); [ThiS protein].
Boundary reactions, cytosol, both ways: 4,5-dihydroxy-2,3-pentanedione; Produced biomass; Peptidoglycan polymer (n-1 subunits); Sulfur; Thiocarboxy-[ThiS protein].
Boundary reactions, extracellular space, both ways: 2-Oxobutanoate; 4-Aminobenzoate; 4-Amino-5-hydroxymethyl-2-methylpyrimidine; 5-Aminosalicylic Acid (Mesalamine); 7-Aminoclonazepam; chenodeoxycholate; Acetate; N-Acetyl-5-Aminosalicylic Acid; Acetaldehyde; N-acetyl-D-glucosamine; N-Acetylisoniazid; (R)-Acetoin; Adenine; Adenosine; Adenosylcobalamin; 2-Oxoglutarate; D-alanine; L-alanine; L-alanyl-L-aspartate; L-alanyl-L-glutamine; L-alanyl-L-glutamate; L-alanylglycine; L-alanyl-L-histidine; L-alanyl-L-leucine; L-alanyl-L-threonine; 7-Amino Nitrozepam; L-arabinose; Arbutin; L-arginine; Arsenobetaine; arsenite; arsenate; L-aspartate; Biotin; benzoate; Benzamide; calcium(2+); Cadmium; L-cysteinylglycine; Chloramphenicol; Choline; Cholate; Choline sulfate; Citrate; Chloride; Carbon dioxide; Co2+; L-Carnitine; crotonobetaine; Cu2+; L-cysteine; Cytidine; Clonazepam; 2-deoxyadenosine; deoxycholic acid; Deoxycytidine; Dextrin; Gemcitabine; 2,2-Difluorodeoxyuridine; glycochenodeoxycholate; Deoxyguanosine; Diacetyl; Deoxyinosine; 2-deoxy-D-ribose; Deoxyuridine; Ethanol; Fe2+; Fe3+; Ferrichrome; Folate; Formate; D-Fructose; L-Fucose 1-phosphate; Fumarate; D-Glucose 6-phosphate; galactitol; D-Glucosamine; gamma-butyrobetaine; glycolaldehyde; glycocholate; D-glucose; D-gluconate; L-glutamine; L-glutamate; Glycine; Glycyl-L-asparagine; Glycyl-L-aspartate; glycine betaine; Glycerol; Glycerol 3-phosphate; Gly-Cys; Glycyl-L-glutamine; Glycyl-L-glutamate; Glycylleucine; Glycyl-L-methionine; Glycylphenylalanine; Glycylproline; Glycyl-L-tyrosine; proton; Water; Hg2+; L-histidine; Hypoxanthine; L-isoleucine; Inosine; Isoniazid; potassium; D-lactate; L-lactate; Lactose; L-leucine; L-lysine; L-malate; Maltose; D-Mannose; D-Mannose 6-phosphate; methanol; D-Methionine; L-methionine; L-methionyl-L-alanine; L-methionine-R-sulfoxide; L-Methionine Sulfoxide; magnesium; Mn2+; D-Mannitol; Menaquinone 7; Menaquinone 8; Sodium; Nicotinate; Nicotinamide; Nitrosochloramphenicol; Ammonium; NMN; Nitrite; Nitrate; Nitrazepam, Benzalin, Neozepam; O2; Ornithine; oxalate(2-); Lead; L-phenylalanine; Protoheme; hydrogenphosphate; Pimelate; (R)-Pantothenate; Diphosphate; L-proline; Putrescine; Pyridoxal; R406.
Boundary reactions, extracellular space, both ways: R788 (Fostamatinib); D-ribose; Riboflavin; Salicin; D-glucitol; D-serine; L-serine; Siroheme; sulfate; Spermidine; Succinate; Sucrose; Taurine; taurocholate; taurochenodeoxycholate; Taurodeoxycholic acid; Thiamin; L-threonine; Thymidine; Trehalose; L-tryptophan; L-tyrosine; uracil; Urea; Uridine; L-valine; Xanthine; Zinc.

Genes: HMPREF9987_RS11160, WP_001831814.1, HMPREF9987_RS04210, HMPREF9987_RS04330, dnaG, HMPREF9987_RS11180, gyrB, HMPREF9987_RS04730, HMPREF9987_RS05310, HMPREF9987_RS05825, HMPREF9987_RS05900, WP_002497478.1, HMPREF9987_RS11185, HMPREF9987_RS03790, HMPREF9987_RS09525, HMPREF9987_RS04655, HMPREF9987_RS11165, HMPREF9987_RS05305, HMPREF9987_RS04650, EQW00_RS06785, HMPREF9987_RS07005, HMPREF9987_RS10025, WP_002497462.1, WP_002497586.1, EQW00_RS04230, HMPREF9987_RS11535, HMPREF9987_RS03705, HMPREF9987_RS10410, HMPREF9987_RS06005, HMPREF9987_RS09480, HMPREF9987_RS10405, HMPREF9987_RS02765, HMPREF9987_RS03940, HMPREF9987_RS10390, HMPREF9987_RS02805, HMPREF9987_RS02815, HMPREF9987_RS05710, HMPREF9987_RS02775, HMPREF9987_RS05950, HMPREF9987_RS02735, HMPREF9987_RS09185, HMPREF9987_RS04815, HMPREF9987_RS05990, fmt, HMPREF9987_RS11155, HMPREF9987_RS03615, HMPREF9987_RS05795, HMPREF9987_RS03795, HMPREF9987_RS07285, HMPREF9987_RS06310, HMPREF9987_RS09450, HMPREF9987_RS06295, HMPREF9987_RS02855, HMPREF9987_RS09195, HMPREF9987_RS02810, HMPREF9987_RS02740, HMPREF9987_RS02825, HMPREF9987_RS11530, HMPREF9987_RS09315, HMPREF9987_RS03930, HMPREF9987_RS02785, HMPREF9987_RS04385, HMPREF9987_RS09160, HMPREF9987_RS05400, HMPREF9987_RS03810, HMPREF9987_RS09130, HMPREF9987_RS03450, HMPREF9987_RS05865, HMPREF9987_RS03815, HMPREF9987_RS10380, HMPREF9987_RS02745, WP_002440766.1, HMPREF9987_RS09355, HMPREF9987_RS02850, HMPREF9987_RS09910, HMPREF9987_RS03570, HMPREF9987_RS02750, HMPREF9987_RS08670, HMPREF9987_RS09105, HMPREF9987_RS09100, HMPREF9987_RS02820, HMPREF9987_RS04020, HMPREF9987_RS04265, HMPREF9987_RS02770, HMPREF9987_RS02790, HMPREF9987_RS04025, HMPREF9987_RS02900, HMPREF9987_RS04075, HMPREF9987_RS03885, HMPREF9987_RS06290, HMPREF9987_RS02870, HMPREF9987_RS02800, HMPREF9987_RS11230, HMPREF9987_RS09135, HMPREF9987_RS04215, HMPREF9987_RS02780, HMPREF9987_RS06100, HMPREF9987_RS02830, HMPREF9987_RS09140, HMPREF9987_RS02895, HMPREF9987_RS11195, HMPREF9987_RS02795, HMPREF9987_RS11540, HMPREF9987_RS02755, HMPREF9987_RS05395, HMPREF9987_RS05880, HMPREF9987_RS02860, HMPREF9987_RS02760, HMPREF9987_RS10385, HMPREF9987_RS04800, HMPREF9987_RS11255, HMPREF9987_RS05870, WP_002469321.1, HMPREF9987_RS05905, HMPREF9987_RS11260, HMPREF9987_RS04335, HMPREF9987_RS09120, HMPREF9987_RS09115, HMPREF9987_RS02865, rnpA, HMPREF9987_RS11150, HMPREF9987_RS05745